Transport, periplasmatic in Escherichia coli DH1 (part 5 of 6)
Subsystem of AGORA2 Escherichia coli DH1, a genome-scale metabolic model of Escherichia coli DH1, version 2.01. It holds 1158 reactions.

reaction | equation | compartment | EC | gene rule | PMID
MOPSabcpp: MOPS transport via ABC system, periplasmatic | ATP [cytosol] + H2O [cytosol] + 3-(n-Morpholino)Propanesulfonic Acid [periplasm] => ADP [cytosol] + H+ [cytosol] + 3-(n-Morpholino)Propanesulfonic Acid [cytosol] + phosphate [cytosol] | several | - | - | -
MQN7tepp: Menaquinone 7 secretion, periplasmatic | Menaquinone 7 [cytosol] => Menaquinone 7 [periplasm] | several | - | - | -
MQN7tex: Menaquinone 7 diffusion extracellular to periplasm | Menaquinone 7 [extracellular space] <=> Menaquinone 7 [periplasm] | several | - | - | -
MRPHN_3GLCtex: Morphine 3-Glucuronide diffusion extracellular to periplasm | Morphine 3-Glucuronide [extracellular space] <=> Morphine 3-Glucuronide [periplasm] | several | - | - | -
MRPHN_3GLCt2pp: Glucuronate transport in via proton symport Morphine 3-Glucuronide, periplasmatic | H+ [periplasm] + Morphine 3-Glucuronide [periplasm] => H+ [cytosol] + Morphine 3-Glucuronide [cytosol] | several | - | - | -
MRPHN_6GLCtex: Morphine 6-Glucuronide diffusion extracellular to periplasm | Morphine 6-Glucuronide [extracellular space] <=> Morphine 6-Glucuronide [periplasm] | several | - | - | -
MRPHN_6GLCt2pp: Glucuronate transport in via proton symport Morphine 6-Glucuronide, periplasmatic | H+ [periplasm] + Morphine 6-Glucuronide [periplasm] => H+ [cytosol] + Morphine 6-Glucuronide [cytosol] | several | - | - | -
MRPHNtepp: beta-glucuronidase reaction product export Morphine, periplasmatic | Morphine [cytosol] => Morphine [periplasm] | several | - | - | -
MRPHNtex: Morphine diffusion extracellular to periplasm | Morphine [extracellular space] <=> Morphine [periplasm] | several | - | - | -
MSO3tex: methanesulfonate diffusion extracellular to periplasm | methanesulfonate [extracellular space] <=> methanesulfonate [periplasm] | several | - | - | -
MSO3abcpp: methanesulfonate transport via ABC system (periplasm), periplasmatic | ATP [cytosol] + H2O [cytosol] + methanesulfonate [periplasm] => ADP [cytosol] + H+ [cytosol] + methanesulfonate [cytosol] + phosphate [cytosol] | several | - | - | -
MTHFTepp: Transport of Thf, Extracellular , periplasmatic | 5-Methyltetrahydrofolate [cytosol] => 5-Methyltetrahydrofolate [periplasm] | several | - | - | -
MTZ_GLCtex: Metronidazole Beta-D-Glucuronide diffusion extracellular to periplasm | Metronidazole Beta-D-Glucuronide [extracellular space] <=> Metronidazole Beta-D-Glucuronide [periplasm] | several | - | - | -
MTZ_GLCt2pp: Glucuronate transport in via proton symport Metronidazole Beta-D-Glucuronide, periplasmatic | H+ [periplasm] + Metronidazole Beta-D-Glucuronide [periplasm] => H+ [cytosol] + Metronidazole Beta-D-Glucuronide [cytosol] | several | - | - | -
MTZtepp: beta-glucuronidase reaction product export Metronidazole, periplasmatic | Metronidazole [cytosol] => Metronidazole [periplasm] | several | - | - | -
MTZtex: Metronidazole diffusion extracellular to periplasm | Metronidazole [extracellular space] <=> Metronidazole [periplasm] | several | - | - | -
NA1tex: Sodium diffusion extracellular to periplasm | Sodium [extracellular space] <=> Sodium [periplasm] | several | - | - | -
NACt2rpp: Nicotinic acid transport by proton symport reversible, periplasmatic | H+ [cytosol] + Nicotinate [cytosol] <=> H+ [periplasm] + Nicotinate [periplasm] | several | - | - | -
NACtex: Nicotinate diffusion extracellular to periplasm | Nicotinate [extracellular space] <=> Nicotinate [periplasm] | several | - | - | -
NAt3_1pp: Sodium Proton Antiporter (H:Na Is 1:1), periplasmatic | H+ [periplasm] + Sodium [cytosol] <=> H+ [cytosol] + Sodium [periplasm] | several | - | - | -
NCAMt2rpp: Nicotinamide transport by proton symport reversible, periplasmatic | H+ [cytosol] + Nicotinamide [cytosol] <=> H+ [periplasm] + Nicotinamide [periplasm] | several | - | - | -
NCAMtex: Nicotinamide diffusion extracellular to periplasm | Nicotinamide [extracellular space] <=> Nicotinamide [periplasm] | several | - | - | -
NCHLPHNCLtex: Nitrosochloramphenicol diffusion extracellular to periplasm | Nitrosochloramphenicol [extracellular space] <=> Nitrosochloramphenicol [periplasm] | several | - | - | -
NH4tbpp: Transport of Ammonium ion, periplasmatic | Ammonium [periplasm] <=> Ammonium [cytosol] | several | - | - | -
NH4tex: Ammonium diffusion extracellular to periplasm | Ammonium [extracellular space] <=> Ammonium [periplasm] | several | - | - | -
NMNtex: NMN diffusion extracellular to periplasm | NMN [extracellular space] <=> NMN [periplasm] | several | - | - | -
NMNPpp: NMN permease, periplasmatic | NMN [periplasm] => NMN [cytosol] | several | - | - | -
NO2tex: Nitrite diffusion extracellular to periplasm | Nitrite [extracellular space] <=> Nitrite [periplasm] | several | - | - | -
NO2t2pp: nitrite transport in via proton symport, irreversible, periplasmatic | H+ [periplasm] + Nitrite [periplasm] => H+ [cytosol] + Nitrite [cytosol] | several | - | - | -
NO3t7pp: nitrate transport in via nitrite antiport, periplasmatic | Nitrite [cytosol] + Nitrate [periplasm] => Nitrite [periplasm] + Nitrate [cytosol] | several | - | - | -
NO3tex: Nitrate diffusion extracellular to periplasm | Nitrate [extracellular space] <=> Nitrate [periplasm] | several | - | - | -
NO3abcpp: nitrate transport via ABC system, periplasmatic | ATP [cytosol] + H2O [cytosol] + Nitrate [periplasm] => ADP [cytosol] + H+ [cytosol] + Nitrate [cytosol] + phosphate [cytosol] | several | 3.6.3.26 | - | -
NSLDP_M5_GLCtex: Nisoldipine (M5) Glucuronide diffusion extracellular to periplasm | Nisoldipine (M5) Glucuronide [extracellular space] <=> Nisoldipine (M5) Glucuronide [periplasm] | several | - | - | -
NSLDP_M5_GLCt2pp: Glucuronate transport in via proton symport Nisoldipine (M5) Glucuronide, periplasmatic | H+ [periplasm] + Nisoldipine (M5) Glucuronide [periplasm] => H+ [cytosol] + Nisoldipine (M5) Glucuronide [cytosol] | several | - | - | -
NSLDP_M5tepp: beta-glucuronidase reaction product export Nisoldipine (M5), periplasmatic | Nisoldipine (M5) [cytosol] => Nisoldipine (M5) [periplasm] | several | - | - | -
NSLDP_M5tex: Nisoldipine (M5) diffusion extracellular to periplasm | Nisoldipine (M5) [extracellular space] <=> Nisoldipine (M5) [periplasm] | several | - | - | -
NVERP_GLCtex: Norverapamil Glucuronide diffusion extracellular to periplasm | Norverapamil Glucuronide [extracellular space] <=> Norverapamil Glucuronide [periplasm] | several | - | - | -
NVERP_GLCt2pp: Glucuronate transport in via proton symport Norverapamil Glucuronide, periplasmatic | H+ [periplasm] + Norverapamil Glucuronide [periplasm] => H+ [cytosol] + Norverapamil Glucuronide [cytosol] | several | - | - | -
NVERPtex: Norverapamil diffusion extracellular to periplasm | Norverapamil [extracellular space] <=> Norverapamil [periplasm] | several | - | - | -
NZPtex: Nitrazepam, Benzalin, Neozepam diffusion extracellular to periplasm | Nitrazepam, Benzalin, Neozepam [extracellular space] <=> Nitrazepam, Benzalin, Neozepam [periplasm] | several | - | - | -
N_OH_PHTN_GLCtex: N-Hydroxylated Phenacetin Glucuronide diffusion extracellular to periplasm | N-Hydroxylated Phenacetin Glucuronide [extracellular space] <=> N-Hydroxylated Phenacetin Glucuronide [periplasm] | several | - | - | -
N_OH_PHTN_GLCt2pp: Glucuronate transport in via proton symport N-Hydroxylated Phenacetin Glucuronide, periplasmatic | N-Hydroxylated Phenacetin Glucuronide [periplasm] + H+ [periplasm] => N-Hydroxylated Phenacetin Glucuronide [cytosol] + H+ [cytosol] | several | - | - | -
N_OH_PHTNtepp: beta-glucuronidase reaction product export N-Hydroxylated Phenacetin, periplasmatic | N-Hydroxylated Phenacetin [cytosol] => N-Hydroxylated Phenacetin [periplasm] | several | - | - | -
N_OH_PHTNtex: N-Hydroxylated Phenacetin diffusion extracellular to periplasm | N-Hydroxylated Phenacetin [extracellular space] <=> N-Hydroxylated Phenacetin [periplasm] | several | - | - | -
O2t5ipp: O2 transport in via diffusion, periplasmatic | O2 [periplasm] => O2 [cytosol] | several | - | - | -
O2tex: O2 diffusion extracellular to periplasm | O2 [extracellular space] <=> O2 [periplasm] | several | - | - | -
OCDCAtex: octadecanoate (n-C18:0) diffusion extracellular to periplasm | octadecanoate (n-C18:0) [extracellular space] <=> octadecanoate (n-C18:0) [periplasm] | several | - | - | -
OCDCAt2pp: Octadecanoate transport via proton symport, periplasmatic | H+ [periplasm] + octadecanoate (n-C18:0) [periplasm] => H+ [cytosol] + octadecanoate (n-C18:0) [cytosol] | several | - | - | -
ODSM_EGLTMN_GLCtex: O-Desmethylepigalantamine Glucuronide diffusion extracellular to periplasm | O-Desmethylepigalantamine Glucuronide [extracellular space] <=> O-Desmethylepigalantamine Glucuronide [periplasm] | several | - | - | -
ODSM_EGLTMN_GLCt2pp: Glucuronate transport in via proton symport O-Desmethylepigalantamine Glucuronide, periplasmatic | H+ [periplasm] + O-Desmethylepigalantamine Glucuronide [periplasm] => H+ [cytosol] + O-Desmethylepigalantamine Glucuronide [cytosol] | several | - | - | -
ODSM_EGLTMNtepp: beta-glucuronidase reaction product export O-Desmethylepigalantamine, periplasmatic | O-Desmethylepigalantamine [cytosol] => O-Desmethylepigalantamine [periplasm] | several | - | - | -
ODSM_EGLTMNtex: O-Desmethylepigalantamine diffusion extracellular to periplasm | O-Desmethylepigalantamine [extracellular space] <=> O-Desmethylepigalantamine [periplasm] | several | - | - | -
ODSM_GLTMN_GLCtex: O-Desmethylgalantamine Glucuronide diffusion extracellular to periplasm | O-Desmethylgalantamine Glucuronide [extracellular space] <=> O-Desmethylgalantamine Glucuronide [periplasm] | several | - | - | -
ODSM_GLTMN_GLCt2pp: Glucuronate transport in via proton symport O-Desmethylgalantamine Glucuronide, periplasmatic | H+ [periplasm] + O-Desmethylgalantamine Glucuronide [periplasm] => H+ [cytosol] + O-Desmethylgalantamine Glucuronide [cytosol] | several | - | - | -
ODSM_GLTMNtepp: beta-glucuronidase reaction product export O-Desmethylgalantamine, periplasmatic | O-Desmethylgalantamine [cytosol] => O-Desmethylgalantamine [periplasm] | several | - | - | -
ODSM_GLTMNtex: O-Desmethylgalantamine diffusion extracellular to periplasm | O-Desmethylgalantamine [extracellular space] <=> O-Desmethylgalantamine [periplasm] | several | - | - | -
OH_ETR_GLCtex: Etravarine Monohydroxylated Glucuronide (M7) diffusion extracellular to periplasm | Etravarine Monohydroxylated Glucuronide (M7) [extracellular space] <=> Etravarine Monohydroxylated Glucuronide (M7) [periplasm] | several | - | - | -
OH_ETR_GLCt2pp: Glucuronate transport in via proton symport Etravarine Monohydroxylated Glucuronide (M7), periplasmatic | H+ [periplasm] + Etravarine Monohydroxylated Glucuronide (M7) [periplasm] => H+ [cytosol] + Etravarine Monohydroxylated Glucuronide (M7) [cytosol] | several | - | - | -
OH_ETRtepp: beta-glucuronidase reaction product export Etravarine Monohydroxylated (M1  M2  M3), periplasmatic | Etravarine Monohydroxylated (M1, M2, M3) [cytosol] => Etravarine Monohydroxylated (M1, M2, M3) [periplasm] | several | - | - | -
OH_ETRtex: Etravarine Monohydroxylated (M1, M2, M3) diffusion extracellular to periplasm | Etravarine Monohydroxylated (M1, M2, M3) [extracellular space] <=> Etravarine Monohydroxylated (M1, M2, M3) [periplasm] | several | - | - | -
OH_PBL_GLCtex: Phenobarbital O-Glucuronide diffusion extracellular to periplasm | Phenobarbital O-Glucuronide [extracellular space] <=> Phenobarbital O-Glucuronide [periplasm] | several | - | - | -
OH_PBL_GLCt2pp: Glucuronate transport in via proton symport Phenobarbital O-Glucuronide, periplasmatic | H+ [periplasm] + Phenobarbital O-Glucuronide [periplasm] => H+ [cytosol] + Phenobarbital O-Glucuronide [cytosol] | several | - | - | -
OH_PBLtepp: beta-glucuronidase reaction product export P-Hydroxyphenobarbital, periplasmatic | P-Hydroxyphenobarbital [cytosol] => P-Hydroxyphenobarbital [periplasm] | several | - | - | -
OH_PBLtex: P-Hydroxyphenobarbital diffusion extracellular to periplasm | P-Hydroxyphenobarbital [extracellular space] <=> P-Hydroxyphenobarbital [periplasm] | several | - | - | -
OXAtepp: Oxalate secretion by diffusion, periplasmatic | oxalate(2-) [cytosol] => oxalate(2-) [periplasm] | several | - | - | -
OXAtex: oxalate(2-) diffusion extracellular to periplasm | oxalate(2-) [extracellular space] <=> oxalate(2-) [periplasm] | several | - | - | -
PACtex: phenylacetate diffusion extracellular to periplasm | phenylacetate [extracellular space] <=> phenylacetate [periplasm] | several | - | - | -
PACt2rpp: phenylacetate transport in via proton symporter, periplasmatic | H+ [periplasm] + phenylacetate [periplasm] <=> H+ [cytosol] + phenylacetate [cytosol] | several | - | - | -
PBtex: Lead diffusion extracellular to periplasm | Lead [extracellular space] <=> Lead [periplasm] | several | - | - | -
PBtpp: Lead (Pb+2) ABC transporter, periplasmatic | ATP [cytosol] + H2O [cytosol] + Lead [cytosol] => ADP [cytosol] + H+ [cytosol] + Lead [periplasm] + phosphate [cytosol] | several | - | - | -
PCRESOLtex: p-Cresol diffusion extracellular to periplasm | p-Cresol [extracellular space] <=> p-Cresol [periplasm] | several | - | - | -
PCRESOLt2rpp: p-cresol transport via proton symport, periplasmatic | H+ [periplasm] + p-Cresol [periplasm] <=> H+ [cytosol] + p-Cresol [cytosol] | several | - | - | -
PHEMEtex: Protoheme diffusion extracellular to periplasm | Protoheme [extracellular space] <=> Protoheme [periplasm] | several | - | - | -
HEMEtipp: Heme transport via ABC system, periplasmatic | ATP [cytosol] + H2O [cytosol] + Protoheme [periplasm] => ADP [cytosol] + H+ [cytosol] + Protoheme [cytosol] + phosphate [cytosol] | several | - | - | -
PHE_Ltex: L-phenylalanine diffusion extracellular to periplasm | L-phenylalanine [extracellular space] <=> L-phenylalanine [periplasm] | several | - | - | -
PHEt2pp: L-phenylalanine transport via proton symport, periplasmatic | H+ [periplasm] + L-phenylalanine [periplasm] => H+ [cytosol] + L-phenylalanine [cytosol] | several | - | - | -
PHEtecpp: Transport of L-Phenylalanine  via Diffusion, periplasmatic | L-phenylalanine [periplasm] <=> L-phenylalanine [cytosol] | several | - | - | -
PHPPA_GLCtex: 3-(3-Hydroxyphenyl)Propionate Glucuronide diffusion extracellular to periplasm | 3-(3-Hydroxyphenyl)Propionate Glucuronide [extracellular space] <=> 3-(3-Hydroxyphenyl)Propionate Glucuronide [periplasm] | several | - | - | -
PHPPA_GLCt2pp: Glucuronate transport in via proton symport 3-(3-Hydroxyphenyl)Propionate Glucuronide, periplasmatic | H+ [periplasm] + 3-(3-Hydroxyphenyl)Propionate Glucuronide [periplasm] => H+ [cytosol] + 3-(3-Hydroxyphenyl)Propionate Glucuronide [cytosol] | several | - | - | -
PHPPAtepp: beta-glucuronidase reaction product export 3-(3-hydroxyphenyl)propionate, periplasmatic | p-hydroxyphenylpropionic acid [cytosol] => p-hydroxyphenylpropionic acid [periplasm] | several | - | - | -
PHPPAtex: p-hydroxyphenylpropionic acid diffusion extracellular to periplasm | p-hydroxyphenylpropionic acid [extracellular space] <=> p-hydroxyphenylpropionic acid [periplasm] | several | - | - | -
PHTN_GLCtex: Phenacetin Glucuronide diffusion extracellular to periplasm | Phenacetin Glucuronide [extracellular space] <=> Phenacetin Glucuronide [periplasm] | several | - | - | -
PHTN_GLCt2pp: Glucuronate transport in via proton symport Phenacetin Glucuronide, periplasmatic | H+ [periplasm] + Phenacetin Glucuronide [periplasm] => H+ [cytosol] + Phenacetin Glucuronide [cytosol] | several | - | - | -
PIMEtex: Pimelate diffusion extracellular to periplasm | Pimelate [extracellular space] <=> Pimelate [periplasm] | several | - | - | -
PIMEtrpp: pimelate transport via diffusion, reversible, periplasmatic | Pimelate [periplasm] <=> Pimelate [cytosol] | several | - | - | -
PIabcpp: phosphate transport via ABC system, periplasmatic | ATP [cytosol] + H2O [cytosol] + phosphate [periplasm] => ADP [cytosol] + H+ [cytosol] + 2 phosphate [cytosol] | several | - | - | -
PIt6bipp: PIt6b irreversible, periplasmatic | H+ [periplasm] + phosphate [periplasm] => H+ [cytosol] + phosphate [cytosol] | several | - | - | -
PIt7irpp: PIt7ir, periplasmatic | 3 Sodium [periplasm] + phosphate [periplasm] => 3 Sodium [cytosol] + phosphate [cytosol] | several | - | - | -
PItex: hydrogenphosphate diffusion extracellular to periplasm | phosphate [extracellular space] <=> phosphate [periplasm] | several | - | - | -
PNTO_Rtex: (R)-Pantothenate diffusion extracellular to periplasm | (R)-Pantothenate [extracellular space] <=> (R)-Pantothenate [periplasm] | several | - | - | -
PNTOt4pp: Pantothenate sodium symporter, periplasmatic | Sodium [periplasm] + (R)-Pantothenate [periplasm] => Sodium [cytosol] + (R)-Pantothenate [cytosol] | several | - | - | -
PPAt2rpp: Propionate transport via proton symport reversible, periplasmatic | H+ [cytosol] + Propionate [cytosol] <=> H+ [periplasm] + Propionate [periplasm] | several | - | - | -
PPAtex: propionate diffusion extracellular to periplasm | Propionate [extracellular space] <=> Propionate [periplasm] | several | - | - | -
PPItepp: Diphosphate exporter, periplasmatic | Diphosphate [cytosol] => Diphosphate [periplasm] | several | - | - | -
PPItex: Diphosphate diffusion extracellular to periplasm | Diphosphate [extracellular space] <=> Diphosphate [periplasm] | several | - | - | -
PPPNtex: Phenylpropanoate diffusion extracellular to periplasm | Phenylpropanoate [extracellular space] <=> Phenylpropanoate [periplasm] | several | - | - | -
PPPNt2rpp: 3-phenylpropionate transport via proton symport, reversible, periplasmatic | H+ [periplasm] + Phenylpropanoate [periplasm] <=> H+ [cytosol] + Phenylpropanoate [cytosol] | several | - | - | -
PROB_GLCtex: Probenecid Acyl Beta-D-Glucuronide diffusion extracellular to periplasm | Probenecid Acyl Beta-D-Glucuronide [extracellular space] <=> Probenecid Acyl Beta-D-Glucuronide [periplasm] | several | - | - | -
PROB_GLCt2pp: Glucuronate transport in via proton symport Probenecid Acyl Beta-D-Glucuronide, periplasmatic | H+ [periplasm] + Probenecid Acyl Beta-D-Glucuronide [periplasm] => H+ [cytosol] + Probenecid Acyl Beta-D-Glucuronide [cytosol] | several | - | - | -
PROBtepp: beta-glucuronidase reaction product export Probenecid, periplasmatic | Probenecid [cytosol] => Probenecid [periplasm] | several | - | - | -
PROBtex: Probenecid diffusion extracellular to periplasm | Probenecid [extracellular space] <=> Probenecid [periplasm] | several | - | - | -
PRONT_GLCtex: Prontosil Glucuronide diffusion extracellular to periplasm | Prontosil Glucuronide [extracellular space] <=> Prontosil Glucuronide [periplasm] | several | - | - | -
PRONT_GLCt2pp: Glucuronate transport in via proton symport Prontosil Glucuronide, periplasmatic | H+ [periplasm] + Prontosil Glucuronide [periplasm] => H+ [cytosol] + Prontosil Glucuronide [cytosol] | several | - | - | -
PRONTtepp: beta-glucuronidase reaction product export Prontosil, periplasmatic | Prontosil [cytosol] => Prontosil [periplasm] | several | - | - | -
PRONTtex: Prontosil diffusion extracellular to periplasm | Prontosil [extracellular space] <=> Prontosil [periplasm] | several | - | - | -
PROPL_GLCtex: Propranolol Glucuronide diffusion extracellular to periplasm | Propranolol Glucuronide [extracellular space] <=> Propranolol Glucuronide [periplasm] | several | - | - | -
PROPL_GLCt2pp: Glucuronate transport in via proton symport Propranolol Glucuronide, periplasmatic | H+ [periplasm] + Propranolol Glucuronide [periplasm] => H+ [cytosol] + Propranolol Glucuronide [cytosol] | several | - | - | -
PROPLtepp: beta-glucuronidase reaction product export Propranolol, periplasmatic | Propranolol [cytosol] => Propranolol [periplasm] | several | - | - | -
PROPLtex: Propranolol diffusion extracellular to periplasm | Propranolol [extracellular space] <=> Propranolol [periplasm] | several | - | - | -
PRO_Ltex: L-proline diffusion extracellular to periplasm | L-proline [extracellular space] <=> L-proline [periplasm] | several | - | - | -
PROPAT4tepp: Transport of Proline via Pat4, periplasmatic | L-proline [periplasm] <=> L-proline [cytosol] | several | - | - | -
PROabcpp: L-proline transport via ABC system, periplasmatic | ATP [cytosol] + H2O [cytosol] + L-proline [periplasm] => ADP [cytosol] + H+ [cytosol] + phosphate [cytosol] + L-proline [cytosol] | several | - | - | -
PROt2pp: L proline transport in via proton symport, periplasmatic | H+ [periplasm] + L-proline [periplasm] => H+ [cytosol] + L-proline [cytosol] | several | - | - | -
PROt4pp: Na+/Proline-L Symporter, periplasmatic | Sodium [periplasm] + L-proline [periplasm] => Sodium [cytosol] + L-proline [cytosol] | several | - | - | -
PRX_MII_GLCtex: Paroxetine Mii Glucuronide diffusion extracellular to periplasm | Paroxetine Mii Glucuronide [extracellular space] <=> Paroxetine Mii Glucuronide [periplasm] | several | - | - | -
PRX_MII_GLCt2pp: Glucuronate transport in via proton symport Paroxetine Mii Glucuronide, periplasmatic | H+ [periplasm] + Paroxetine Mii Glucuronide [periplasm] => H+ [cytosol] + Paroxetine Mii Glucuronide [cytosol] | several | - | - | -
PRX_MIItepp: beta-glucuronidase reaction product export Paroxetine Mii, periplasmatic | Paroxetine Mii [cytosol] => Paroxetine Mii [periplasm] | several | - | - | -
PRX_MIItex: Paroxetine Mii diffusion extracellular to periplasm | Paroxetine Mii [extracellular space] <=> Paroxetine Mii [periplasm] | several | - | - | -
PRX_MI_GLCtex: Paroxetine Mi Glucuronide diffusion extracellular to periplasm | Paroxetine Mi Glucuronide [extracellular space] <=> Paroxetine Mi Glucuronide [periplasm] | several | - | - | -
PRX_MI_GLCt2pp: Glucuronate transport in via proton symport Paroxetine Mi Glucuronide, periplasmatic | H+ [periplasm] + Paroxetine Mi Glucuronide [periplasm] => H+ [cytosol] + Paroxetine Mi Glucuronide [cytosol] | several | - | - | -
PRX_MItepp: beta-glucuronidase reaction product export Paroxetine Mi, periplasmatic | Paroxetine Mi [cytosol] => Paroxetine Mi [periplasm] | several | - | - | -
PRX_MItex: Paroxetine Mi diffusion extracellular to periplasm | Paroxetine Mi [extracellular space] <=> Paroxetine Mi [periplasm] | several | - | - | -
PTVSTGLUCtex: pitavastatin-glucuronide diffusion extracellular to periplasm | pitavastatin-glucuronide [extracellular space] <=> pitavastatin-glucuronide [periplasm] | several | - | - | -
PTVSTGLUCt2pp: Glucuronate transport in via proton symport pitavastatin-glucuronide, periplasmatic | H+ [periplasm] + pitavastatin-glucuronide [periplasm] => H+ [cytosol] + pitavastatin-glucuronide [cytosol] | several | - | - | -
PTVSTtepp: beta-glucuronidase reaction product export pitavastatin, periplasmatic | pitavastatin [cytosol] => pitavastatin [periplasm] | several | - | - | -
PTVSTtex: pitavastatin diffusion extracellular to periplasm | pitavastatin [extracellular space] <=> pitavastatin [periplasm] | several | - | - | -
PVSGLUCtex: pravastatin glucuronide diffusion extracellular to periplasm | pravastatin glucuronide [extracellular space] <=> pravastatin glucuronide [periplasm] | several | - | - | -
PVSGLUCt2pp: Glucuronate transport in via proton symport pravastatin glucuronide, periplasmatic | H+ [periplasm] + pravastatin glucuronide [periplasm] => H+ [cytosol] + pravastatin glucuronide [cytosol] | several | - | - | -
PVStepp: beta-glucuronidase reaction product export pravastatin, periplasmatic | pravastatin [cytosol] => pravastatin [periplasm] | several | - | - | -
PVStex: pravastatin diffusion extracellular to periplasm | pravastatin [extracellular space] <=> pravastatin [periplasm] | several | - | - | -
PYDAMtex: Pyridoxamine diffusion extracellular to periplasm | Pyridoxamine [extracellular space] <=> Pyridoxamine [periplasm] | several | - | - | -
PYDAMabcpp: Pyridoxamine transport via ECF transporter, periplasmatic | ATP [cytosol] + H2O [cytosol] + Pyridoxamine [periplasm] => ADP [cytosol] + H+ [cytosol] + phosphate [cytosol] + Pyridoxamine [cytosol] | several | - | - | -
PYDXNtex: Pyridoxine diffusion extracellular to periplasm | Pyridoxine [extracellular space] <=> Pyridoxine [periplasm] | several | - | - | -
PYDXNabcpp: Pyridoxine transport via ECF transporter, periplasmatic | ATP [cytosol] + H2O [cytosol] + Pyridoxine [periplasm] => ADP [cytosol] + H+ [cytosol] + phosphate [cytosol] + Pyridoxine [cytosol] | several | - | - | -
PYDXtex: Pyridoxal diffusion extracellular to periplasm | Pyridoxal [extracellular space] <=> Pyridoxal [periplasm] | several | - | - | -
PYDXabcpp: Pyridoxal transport via ECF transporter, periplasmatic | ATP [cytosol] + H2O [cytosol] + Pyridoxal [periplasm] => ADP [cytosol] + H+ [cytosol] + phosphate [cytosol] + Pyridoxal [cytosol] | several | - | - | -
R406_GLCtex: Lactam N-Glucuronide Of R406 diffusion extracellular to periplasm | Lactam N-Glucuronide Of R406 [extracellular space] <=> Lactam N-Glucuronide Of R406 [periplasm] | several | - | - | -
R406_GLCt2pp: Glucuronate transport in via proton symport Lactam N-Glucuronide Of R406, periplasmatic | H+ [periplasm] + Lactam N-Glucuronide Of R406 [periplasm] => H+ [cytosol] + Lactam N-Glucuronide Of R406 [cytosol] | several | - | - | -
R406tepp: beta-glucuronidase reaction product export R406, periplasmatic | R406 [cytosol] => R406 [periplasm] | several | - | - | -
R406tex: R406 diffusion extracellular to periplasm | R406 [extracellular space] <=> R406 [periplasm] | several | - | - | -
R529_GLCtex: Glucuronide R529 diffusion extracellular to periplasm | Glucuronide R529 [extracellular space] <=> Glucuronide R529 [periplasm] | several | - | - | -
R529_GLCt2pp: Glucuronate transport in via proton symport Glucuronide R529, periplasmatic | H+ [periplasm] + Glucuronide R529 [periplasm] => H+ [cytosol] + Glucuronide R529 [cytosol] | several | - | - | -
R529tepp: beta-glucuronidase reaction product export R529, periplasmatic | R529 [cytosol] => R529 [periplasm] | several | - | - | -
R529tex: R529 diffusion extracellular to periplasm | R529 [extracellular space] <=> R529 [periplasm] | several | - | - | -
R788tex: R788 (Fostamatinib) diffusion extracellular to periplasm | R788 (Fostamatinib) [extracellular space] <=> R788 (Fostamatinib) [periplasm] | several | - | - | -
REGFNB_GLCtex: regorafenib-N-?î?Ö-glucuronide diffusion extracellular to periplasm | regorafenib-N-ß-glucuronide [extracellular space] <=> regorafenib-N-ß-glucuronide [periplasm] | several | - | - | -
REGFNB_GLCt2pp: Glucuronate transport in via proton symport regorafenib-glucuronide, periplasmatic | H+ [periplasm] + regorafenib-N-ß-glucuronide [periplasm] => H+ [cytosol] + regorafenib-N-ß-glucuronide [cytosol] | several | - | - | -
REGFNBtepp: beta-glucuronidase reaction product export regorafenib, periplasmatic | Regorafenib [cytosol] => Regorafenib [periplasm] | several | - | - | -
REGFNBtex: Regorafenib diffusion extracellular to periplasm | Regorafenib [extracellular space] <=> Regorafenib [periplasm] | several | - | - | -
REP_GLCtex: Repaglinide Acyl-Beta-D-Glucuronide diffusion extracellular to periplasm | Repaglinide Acyl-Beta-D-Glucuronide [extracellular space] <=> Repaglinide Acyl-Beta-D-Glucuronide [periplasm] | several | - | - | -
REP_GLCt2pp: Glucuronate transport in via proton symport Repaglinide Acyl-Beta-D-Glucuronide, periplasmatic | H+ [periplasm] + Repaglinide Acyl-Beta-D-Glucuronide [periplasm] => H+ [cytosol] + Repaglinide Acyl-Beta-D-Glucuronide [cytosol] | several | - | - | -
REPtepp: beta-glucuronidase reaction product export Repaglinide, periplasmatic | Repaglinide [cytosol] => Repaglinide [periplasm] | several | - | - | -
REPtex: Repaglinide diffusion extracellular to periplasm | Repaglinide [extracellular space] <=> Repaglinide [periplasm] | several | - | - | -
RIBFLVtex: Riboflavin diffusion extracellular to periplasm | Riboflavin [extracellular space] <=> Riboflavin [periplasm] | several | - | - | -
RIBFLVt2rpp: riboflavin transport in via proton symport reversible, periplasmatic | H+ [periplasm] + Riboflavin [periplasm] <=> H+ [cytosol] + Riboflavin [cytosol] | several | - | - | -
RIB_Dtex: D-ribose diffusion extracellular to periplasm | D-ribose [extracellular space] <=> D-ribose [periplasm] | several | - | - | -
RIBabcpp: D-ribose transport via ABC system, periplasmatic | ATP [cytosol] + H2O [cytosol] + D-ribose [periplasm] => ADP [cytosol] + H+ [cytosol] + phosphate [cytosol] + D-ribose [cytosol] | several | 3.6.3.17 | - | -
RIBABCtepp: D-ribose transport out via ABC system, periplasmatic | ATP [cytosol] + H2O [cytosol] + D-ribose [cytosol] => ADP [cytosol] + H+ [cytosol] + phosphate [cytosol] + D-ribose [periplasm] | several | - | - | -
RMNtex: L-Rhamnose diffusion extracellular to periplasm | L-Rhamnose [extracellular space] <=> L-Rhamnose [periplasm] | several | - | - | -
RMNt2pp: L-rhamnose transport via proton symport, periplasmatic | H+ [periplasm] + L-Rhamnose [periplasm] <=> H+ [cytosol] + L-Rhamnose [cytosol] | several | - | - | -
RPN_104557_CB_GLCtex: SKF 104557 Carbamyl Glucuronide diffusion extracellular to periplasm | SKF 104557 Carbamyl Glucuronide [extracellular space] <=> SKF 104557 Carbamyl Glucuronide [periplasm] | several | - | - | -
RPN_104557_CB_GLCt2pp: Glucuronate transport in via proton symport SKF 104557 Carbamyl Glucuronide, periplasmatic | H+ [periplasm] + SKF 104557 Carbamyl Glucuronide [periplasm] => H+ [cytosol] + SKF 104557 Carbamyl Glucuronide [cytosol] | several | - | - | -
RPN_104557tepp: beta-glucuronidase reaction product export SKF 104557  (N-Despropyl Ropinirole), periplasmatic | SKF 104557 (N-Despropyl Ropinirole) [cytosol] => SKF 104557 (N-Despropyl Ropinirole) [periplasm] | several | - | - | -
RPN_104557tex: SKF 104557  (N-Despropyl Ropinirole) diffusion extracellular to periplasm | SKF 104557 (N-Despropyl Ropinirole) [extracellular space] <=> SKF 104557 (N-Despropyl Ropinirole) [periplasm] | several | - | - | -
RPN_96990_GLCtex: SKF 96990 Glucuronide diffusion extracellular to periplasm | SKF 96990 Glucuronide [extracellular space] <=> SKF 96990 Glucuronide [periplasm] | several | - | - | -
RPN_96990_GLCt2pp: Glucuronate transport in via proton symport SKF 96990 Glucuronide, periplasmatic | H+ [periplasm] + SKF 96990 Glucuronide [periplasm] => H+ [cytosol] + SKF 96990 Glucuronide [cytosol] | several | - | - | -
RPN_96990tepp: beta-glucuronidase reaction product export SKF 96990, periplasmatic | SKF 96990 [cytosol] => SKF 96990 [periplasm] | several | - | - | -
RPN_96990tex: SKF 96990 diffusion extracellular to periplasm | SKF 96990 [extracellular space] <=> SKF 96990 [periplasm] | several | - | - | -
RPN_OH_GLCtex: SKF 89124 Glucuronide diffusion extracellular to periplasm | SKF 89124 Glucuronide [extracellular space] <=> SKF 89124 Glucuronide [periplasm] | several | - | - | -
RPN_OH_GLCt2pp: Glucuronate transport in via proton symport SKF 89124 Glucuronide, periplasmatic | H+ [periplasm] + SKF 89124 Glucuronide [periplasm] => H+ [cytosol] + SKF 89124 Glucuronide [cytosol] | several | - | - | -
RPN_OHtepp: beta-glucuronidase reaction product export Hydroxy Ropinirole, periplasmatic | Hydroxy Ropinirole [cytosol] => Hydroxy Ropinirole [periplasm] | several | - | - | -
RPN_OHtex: Hydroxy Ropinirole diffusion extracellular to periplasm | Hydroxy Ropinirole [extracellular space] <=> Hydroxy Ropinirole [periplasm] | several | - | - | -
RSVGLUCtex: rosuvastatin-glucuronide diffusion extracellular to periplasm | rosuvastatin-glucuronide [extracellular space] <=> rosuvastatin-glucuronide [periplasm] | several | - | - | -
RSVGLUCt2pp: Glucuronate transport in via proton symport rosuvastatin-glucuronide, periplasmatic | H+ [periplasm] + rosuvastatin-glucuronide [periplasm] => H+ [cytosol] + rosuvastatin-glucuronide [cytosol] | several | - | - | -
RSVtepp: beta-glucuronidase reaction product export rosuvastatin, periplasmatic | rosuvastatin [cytosol] => rosuvastatin [periplasm] | several | - | - | -
RSVtex: rosuvastatin diffusion extracellular to periplasm | rosuvastatin [extracellular space] <=> rosuvastatin [periplasm] | several | - | - | -
R_6OH_WARF_GLCtex: R-6-Hydroxywarfarin Glucuronate diffusion extracellular to periplasm | R-6-Hydroxywarfarin Glucuronate [extracellular space] <=> R-6-Hydroxywarfarin Glucuronate [periplasm] | several | - | - | -
R_6OH_WARF_GLCt2pp: Glucuronate transport in via proton symport R-6-Hydroxywarfarin Glucuronate, periplasmatic | R-6-Hydroxywarfarin Glucuronate [periplasm] + H+ [periplasm] => R-6-Hydroxywarfarin Glucuronate [cytosol] + H+ [cytosol] | several | - | - | -
R_6OH_WARFtepp: beta-glucuronidase reaction product export R-6-Hydroxywarfarin, periplasmatic | R-6-Hydroxywarfarin [cytosol] => R-6-Hydroxywarfarin [periplasm] | several | - | - | -
R_6OH_WARFtex: R-6-Hydroxywarfarin diffusion extracellular to periplasm | R-6-Hydroxywarfarin [extracellular space] <=> R-6-Hydroxywarfarin [periplasm] | several | - | - | -
R_7OH_WARF_GLCtex: R-7-Hydroxy Warfarin Glucuronate diffusion extracellular to periplasm | R-7-Hydroxy Warfarin Glucuronate [extracellular space] <=> R-7-Hydroxy Warfarin Glucuronate [periplasm] | several | - | - | -
R_7OH_WARF_GLCt2pp: Glucuronate transport in via proton symport R-7-Hydroxy Warfarin Glucuronate, periplasmatic | R-7-Hydroxy Warfarin Glucuronate [periplasm] + H+ [periplasm] => R-7-Hydroxy Warfarin Glucuronate [cytosol] + H+ [cytosol] | several | - | - | -
R_7OH_WARFtepp: beta-glucuronidase reaction product export R-7-Hydroxywarfarin, periplasmatic | R-7-Hydroxywarfarin [cytosol] => R-7-Hydroxywarfarin [periplasm] | several | - | - | -
R_7OH_WARFtex: R-7-Hydroxywarfarin diffusion extracellular to periplasm | R-7-Hydroxywarfarin [extracellular space] <=> R-7-Hydroxywarfarin [periplasm] | several | - | - | -
R_8OH_WARF_GLCtex: R-8-Hydroxywarfarin Glucuronate diffusion extracellular to periplasm | R-8-Hydroxywarfarin Glucuronate [extracellular space] <=> R-8-Hydroxywarfarin Glucuronate [periplasm] | several | - | - | -
R_8OH_WARF_GLCt2pp: Glucuronate transport in via proton symport R-8-Hydroxywarfarin Glucuronate, periplasmatic | R-8-Hydroxywarfarin Glucuronate [periplasm] + H+ [periplasm] => R-8-Hydroxywarfarin Glucuronate [cytosol] + H+ [cytosol] | several | - | - | -
R_8OH_WARFtepp: beta-glucuronidase reaction product export R-8-Hydroxywarfarin, periplasmatic | R-8-Hydroxywarfarin [cytosol] => R-8-Hydroxywarfarin [periplasm] | several | - | - | -
R_8OH_WARFtex: R-8-Hydroxywarfarin diffusion extracellular to periplasm | R-8-Hydroxywarfarin [extracellular space] <=> R-8-Hydroxywarfarin [periplasm] | several | - | - | -
SALCNtex: Salicin diffusion extracellular to periplasm | Salicin [extracellular space] <=> Salicin [periplasm] | several | - | - | -
SALCptspp: salicin transport via PEP:Pyr PTS, periplasmatic | Phosphoenolpyruvate [cytosol] + Salicin [periplasm] => Pyruvate [cytosol] + Salicin 6-phosphate [cytosol] | several | - | - | -
SBT_Dtex: D-glucitol diffusion extracellular to periplasm | D-glucitol [extracellular space] <=> D-glucitol [periplasm] | several | - | - | -
SBTptspp: D sorbitol transport via PEPPyr PTS, periplasmatic | Phosphoenolpyruvate [cytosol] + D-glucitol [periplasm] => Pyruvate [cytosol] + D-Sorbitol 6-phosphate [cytosol] | several | - | - | -
SB_611855tepp: beta-glucuronidase reaction product export Sb-611855 (Intermediate Of M3), periplasmatic | Sb-611855 (Intermediate Of M3) [cytosol] => Sb-611855 (Intermediate Of M3) [periplasm] | several | - | - | -
SB_611855tex: Sb-611855 (Intermediate Of M3) diffusion extracellular to periplasm | Sb-611855 (Intermediate Of M3) [extracellular space] <=> Sb-611855 (Intermediate Of M3) [periplasm] | several | - | - | -
SB_Ytepp: beta-glucuronidase reaction product export Sb_Y (Intermediate Of M4), periplasmatic | Sb_Y (Intermediate Of M4) [cytosol] => Sb_Y (Intermediate Of M4) [periplasm] | several | - | - | -
SB_Ytex: Sb_Y (Intermediate Of M4) diffusion extracellular to periplasm | Sb_Y (Intermediate Of M4) [extracellular space] <=> Sb_Y (Intermediate Of M4) [periplasm] | several | - | - | -
SCH_488128tex: SCH 488128 diffusion extracellular to periplasm | SCH 488128 [extracellular space] <=> SCH 488128 [periplasm] | several | - | - | -
SCH_488128t2pp: Glucuronate transport in via proton symport SCH 488128, periplasmatic | H+ [periplasm] + SCH 488128 [periplasm] => H+ [cytosol] + SCH 488128 [cytosol] | several | - | - | -
SCH_57871_GLCtex: SCH 57871 Glucuronide diffusion extracellular to periplasm | SCH 57871 Glucuronide [extracellular space] <=> SCH 57871 Glucuronide [periplasm] | several | - | - | -
SCH_57871_GLCt2pp: Glucuronate transport in via proton symport SCH 57871 Glucuronide, periplasmatic | H+ [periplasm] + SCH 57871 Glucuronide [periplasm] => H+ [cytosol] + SCH 57871 Glucuronide [cytosol] | several | - | - | -
SCH_57871tepp: beta-glucuronidase reaction product export SCH 57871, periplasmatic | SCH 57871 [cytosol] => SCH 57871 [periplasm] | several | - | - | -